chitin degradation III (Serratia) in an organism or community that the file does not name
Subsystem of akk_GCF_000020225.1 (Zhangjyfree/fast-mic-manuscript), a genome-scale metabolic model of an organism or community that the file does not name. It holds 8 reactions and 8 genes.

reaction | equation | compartment | EC | gene rule | PMID
chitobiose N-acetylglucosaminohydrolase | H2O + Chitobiose => 2 N-Acetyl-D-glucosamine | cytosol | 3.2.1.52 | NC_010655_1_1036 or NC_010655_1_1674 or NC_010655_1_2025 or NC_010655_1_2026 or NC_010655_1_2146 or NC_010655_1_2158 or NC_010655_1_372 or NC_010655_1_871 | -
beta-D-Galactosyl-1,4-beta-D-glucosylceramide N-acetylhexosaminohydrolase | H2O + GA2 => LacCer + N-Acetyl-D-chondrosamine | cytosol | 3.2.1.52 | NC_010655_1_1036 or NC_010655_1_1674 or NC_010655_1_2025 or NC_010655_1_2026 or NC_010655_1_2146 or NC_010655_1_2158 or NC_010655_1_372 or NC_010655_1_871 | -
Trihexosylceramide N-acetylhexosaminohydrolase | H2O + Globoside => N-Acetyl-D-chondrosamine + Trihexosylceramide | cytosol | 3.2.1.52 | NC_010655_1_1036 or NC_010655_1_1674 or NC_010655_1_2025 or NC_010655_1_2026 or NC_010655_1_2146 or NC_010655_1_2158 or NC_010655_1_372 or NC_010655_1_871 | -
N-Acetyl-D-galactosaminyl-(N-acetylneuraminyl)-D-galactosyl-D- glucosylceramide N-acetylhexosaminohydrolase | H2O + GM2 => N-Acetyl-D-chondrosamine + GM3 | cytosol | 3.2.1.52 | NC_010655_1_1036 or NC_010655_1_1674 or NC_010655_1_2025 or NC_010655_1_2026 or NC_010655_1_2146 or NC_010655_1_2158 or NC_010655_1_372 or NC_010655_1_871 | -
chitobiose N-acetylglucosaminohydrolase | H2O + Chitobiose => 2 N-Acetyl-beta-D-glucosamine | cytosol | 3.2.1.52 | NC_010655_1_1036 or NC_010655_1_1674 or NC_010655_1_2025 or NC_010655_1_2026 or NC_010655_1_2146 or NC_010655_1_2158 or NC_010655_1_372 or NC_010655_1_871 | -
beta-D-Galactosyl-1,4-beta-D-glucosylceramide N-acetylhexosaminohydrolase | H2O + GA2 => LacCer + N-Acetyl-beta-D-galactosamine | cytosol | 3.2.1.52 | NC_010655_1_1036 or NC_010655_1_1674 or NC_010655_1_2025 or NC_010655_1_2026 or NC_010655_1_2146 or NC_010655_1_2158 or NC_010655_1_372 or NC_010655_1_871 | -
Trihexosylceramide N-acetylhexosaminohydrolase | H2O + Globoside => Trihexosylceramide + N-Acetyl-beta-D-galactosamine | cytosol | 3.2.1.52 | NC_010655_1_1036 or NC_010655_1_1674 or NC_010655_1_2025 or NC_010655_1_2026 or NC_010655_1_2146 or NC_010655_1_2158 or NC_010655_1_372 or NC_010655_1_871 | -
N-Acetyl-D-galactosaminyl-(N-acetylneuraminyl)-D-galactosyl-D- glucosylceramide N-acetylhexosaminohydrolase | H2O + GM2 => GM3 + N-Acetyl-beta-D-galactosamine | cytosol | 3.2.1.52 | NC_010655_1_1036 or NC_010655_1_1674 or NC_010655_1_2025 or NC_010655_1_2026 or NC_010655_1_2146 or NC_010655_1_2158 or NC_010655_1_372 or NC_010655_1_871 | -

Genes: NC_010655_1_1036, NC_010655_1_1674, NC_010655_1_2025, NC_010655_1_2026, NC_010655_1_2146, NC_010655_1_2158, NC_010655_1_372, NC_010655_1_871